Lactobacillus_rhamnosus_GG_SEED_model (chan-csu/modelEcnLggExoMetabolomes): Pyridoxin (Vitamin B6) Biosynthesis
Organism: Lacticaseibacillus rhamnosus GG
4 reactions and 1 gene.

1. ATP:pyridoxal 5-phosphotransferase (PYDXK), EC 2.7.1.35
   ATP + Pyridoxal -> Pyridoxal phosphate + ADP + H+  (cytosol)
   Genes: LGG_RS02815
   Note: PROTEIN_ASSOCIATION:LGG_RS02815

2. ATP:pyridoxal 5-phosphotransferase (PYDXNK), EC 2.7.1.35
   ATP + Pyridoxol -> ADP + H+ + Pyridoxine phosphate  (cytosol)
   Genes: LGG_RS02815
   Note: PROTEIN_ASSOCIATION:LGG_RS02815

3. ATP:pyridoxal 5-phosphotransferase (PYDAMK), EC 2.7.1.35
   ATP + PM -> ADP + H+ + Pyridoxamine phosphate  (cytosol)
   Genes: LGG_RS02815
   Note: PROTEIN_ASSOCIATION:LGG_RS02815

4. rxn05144
   L-Glutamine + Glyceraldehyde3-phosphate + D-Ribulose5-phosphate -> 3 H2O + Pyridoxal phosphate + L-Glutamate + Phosphate + H+  (cytosol)
   Genes: unknown gene
   Note: PROTEIN_ASSOCIATION:Unknown